filtered-Reactions.tbl (DriesClose/Validation-PaRMMoSaHN): adenine and adenosine salvage II
Organism: an organism or community that the file does not name
4 reactions and 4 genes.

1. AMP:diphosphate phospho-D-ribosyltransferase, EC 2.4.2.7
   PRPP + Adenine -> PPi + H+ + AMP  (cytosol)
   Genes: KDHFCO_00090 or KDHFCO_03220 or KDHFCO_05205

2. GMP:diphosphate 5-phospho-alpha-D-ribosyltransferase, EC 2.4.2.7
   PRPP + Guanine -> PPi + H+ + GMP  (cytosol)
   Genes: KDHFCO_00090 or KDHFCO_03220 or KDHFCO_05205 or KDHFCO_07060

3. 1-(5'-Phosphoribosyl)-5-amino-4-imidazolecarboxamide:pyrophosphate phosphoribosyltransferase, EC 2.4.2.7
   PRPP + 5-Amino-4-imidazolecarboxyamide -> PPi + H+ + AICAR  (cytosol)
   Genes: KDHFCO_03220

4. adenine phosphoribosyltransferase, EC 2.4.2.7
   PPi + H+ + AICAR <-> PRPP + C04051  (cytosol)
   Genes: KDHFCO_03220